One subsystem of KBase model GCF_000227665.2, a genome-scale metabolic model of Thiomicrospira aerophila AL3: 6 reactions and 8 genes.
The model file names no subsystems; reactions are grouped by the subsystem or pathway that their identifiers have in BiGG, VMH, KEGG or MetaCyc, so a group may be only a fragment of its pathway.

reaction | equation | compartment | EC | gene rule | PMID
dTTP:alpha-D-glucose-1-phosphate thymidylyltransferase | Glucose-1-phosphate + TTP <=> PPi + dTDPglucose | cytosol | 2.7.7.24 | THIAE_RS04180 | -
dTDPglucose 4,6-hydro-lyase | dTDPglucose => H2O + dTDP-4-oxo-6-deoxy-D-glucose | cytosol | 4.2.1.46 | THIAE_RS04360 and THIAE_RS04170 | -
dTDP-4-dehydro-6-deoxy-D-glucose 3,5-epimerase | dTDP-4-oxo-6-deoxy-D-glucose <=> dTDP-4-oxo-L-rhamnose | cytosol | 5.1.3.13 | THIAE_RS03910 | -
dTDP-6-deoxy-L-mannose:NADP+ 4-oxidoreductase | NADP + dTDP-rhamnose <=> NADPH + H+ + dTDP-4-oxo-L-rhamnose | cytosol | 1.1.1.133 | THIAE_RS03915 | -
1D-myo-Inositol 3-phosphate phosphohydrolase | H2O + Inositol 3-phosphate => Phosphate + L-Inositol | cytosol | 3.1.3.25 | THIAE_RS01310 and THIAE_RS07380 | -
ATP:D-glucose 6-phosphotransferase | ATP + D-Glucose <=> ADP + H+ + D-glucose-6-phosphate | cytosol | 2.7.1.1, 2.7.1.2 | THIAE_RS08190 | -

Subsystem: Streptomycin biosynthesis